Linoleate metabolism in Homo sapiens
Subsystem of ecModel_batch (SysBioChalmers/EnzymeConstrained_humanModels), a genome-scale metabolic model of Homo sapiens. It holds 116 reactions and 23 genes.

- linoleate + O2 => pmet_HMR_2440 in the cytosol. (arm), encoded by ALOX15 or ALOX15B.
- pmet_HMR_2440 [cytosol] + 2.1204e-05 prot_P16050 [extracellular] => 13(S)-HPODE [cytosol]. (No1), encoded by ALOX15.
- 13(S)-HPODE + H+ + NADPH => pmet_HMR_2441 in the cytosol. (arm), encoded by GPX7 or PRDX6 or GPX8 or GPX4 or GPX2 or GPX3 or GPX1.
- 4.1459e-07 prot_Q96SL4 [extracellular] + pmet_HMR_2441 [cytosol] => 13(S)-HODE [cytosol] + H2O [cytosol] + NADP+ [cytosol]. (No1), encoded by GPX7.
- 1.3275e-08 prot_P30041 [extracellular] + pmet_HMR_2441 [cytosol] => 13(S)-HODE [cytosol] + H2O [cytosol] + NADP+ [cytosol]. (No2), encoded by PRDX6.
- 4.1459e-07 prot_Q8TED1 [extracellular] + pmet_HMR_2441 [cytosol] => 13(S)-HODE [cytosol] + H2O [cytosol] + NADP+ [cytosol]. (No3), encoded by GPX8.
- 3.0525e-06 prot_P36969 [extracellular] + pmet_HMR_2441 [cytosol] => 13(S)-HODE [cytosol] + H2O [cytosol] + NADP+ [cytosol]. (No4), encoded by GPX4.
- 4.1459e-07 prot_P18283 [extracellular] + pmet_HMR_2441 [cytosol] => 13(S)-HODE [cytosol] + H2O [cytosol] + NADP+ [cytosol]. (No5), encoded by GPX2.
- 4.1459e-07 prot_P22352 [extracellular] + pmet_HMR_2441 [cytosol] => 13(S)-HODE [cytosol] + H2O [cytosol] + NADP+ [cytosol]. (No6), encoded by GPX3.
- 4.1459e-07 prot_P07203 [extracellular] + pmet_HMR_2441 [cytosol] => 13(S)-HODE [cytosol] + H2O [cytosol] + NADP+ [cytosol]. (No7), encoded by GPX1.
- pmet_HMR_2440 [cytosol] + 2.1204e-05 prot_O15296 [extracellular] => 13(S)-HPODE [cytosol]. (No2), encoded by ALOX15B.
- H+ + linoleate + NADPH + O2 => pmet_HMR_2455 in the cytosol. (arm), encoded by CYP2D6 or CYP3A5 or CYP19A1 or CYP1A1 or CYP3A7 or CYP2S1 or CYP4F11 or CYP4F12.
- pmet_HMR_2455 [cytosol] + 2.1786e-05 prot_P10635 [extracellular] => 9(10)-EpOME [cytosol] + H2O [cytosol] + NADP+ [cytosol]. (No1), encoded by CYP2D6.
- 9(10)-EpOME + H2O => pmet_HMR_2459 in the cytosol. (arm), encoded by EPHX2 or EPHX1.
- pmet_HMR_2459 [cytosol] + 5.5556e-05 prot_P34913 [extracellular] => 9,10-hydroxyoctadec-12(Z)-enoate [cytosol]. (No1), encoded by EPHX2.
- 9,10-hydroxyoctadec-12(Z)-enoate => pmet_HMR_2459_REV in the cytosol. (reversible) (arm), encoded by EPHX2 or EPHX1.
- 5.5556e-05 prot_P34913 [extracellular] + pmet_HMR_2459_REV [cytosol] => 9(10)-EpOME [cytosol] + H2O [cytosol]. (reversible) (No1), encoded by EPHX2.
- 0.00020745 prot_P07099 [extracellular] + pmet_HMR_2459_REV [cytosol] => 9(10)-EpOME [cytosol] + H2O [cytosol]. (reversible) (No2), encoded by EPHX1.
- 9,10-hydroxyoctadec-12(Z)-enoate + UDP-glucuronate => pmet_HMR_2463_REV in the cytosol. (reversible) (arm), encoded by UGT2B10 or UGT2A3 or UGT2B7 or UGT1A1.
- 1.9399e-07 prot_P36537 [extracellular] + pmet_HMR_2463_REV [cytosol] => 10-hydroxy-octadec-(12Z)-enoate-9-beta-D-glucuronide [cytosol] + UDP [cytosol]. (reversible) (No1), encoded by UGT2B10.
- 10-hydroxy-octadec-(12Z)-enoate-9-beta-D-glucuronide + UDP => pmet_HMR_2463 in the cytosol. (arm), encoded by UGT2B10 or UGT2A3 or UGT2B7 or UGT1A1.
- 1.9399e-07 prot_P36537 [extracellular] + pmet_HMR_2463 [cytosol] => 9,10-hydroxyoctadec-12(Z)-enoate [cytosol] + UDP-glucuronate [cytosol]. (No1), encoded by UGT2B10.
- 12,13-hydroxyoctadec-9(z)-enoate + UDP-glucuronate => pmet_HMR_2467 in the cytosol. (arm), encoded by UGT2B10 or UGT2A3 or UGT2B7 or UGT1A1.
- 1.9399e-07 prot_P36537 [extracellular] + pmet_HMR_2467 [cytosol] => 12-hydroxy-13-O-D-glucuronoside-octadec-(9Z)-enoate [cytosol] + UDP [cytosol]. (No1), encoded by UGT2B10.
- 12-hydroxy-13-O-D-glucuronoside-octadec-(9Z)-enoate + UDP => pmet_HMR_2467_REV in the cytosol. (reversible) (arm), encoded by UGT2B10 or UGT2A3 or UGT2B7 or UGT1A1.
- 1.9399e-07 prot_P36537 [extracellular] + pmet_HMR_2467_REV [cytosol] => 12,13-hydroxyoctadec-9(z)-enoate [cytosol] + UDP-glucuronate [cytosol]. (reversible) (No1), encoded by UGT2B10.
- 12,13-hydroxyoctadec-9(z)-enoate + UDP-glucuronate => pmet_HMR_2469 in the cytosol. (arm), encoded by UGT2B10 or UGT2A3 or UGT2B7 or UGT1A1.
- 1.9399e-07 prot_P36537 [extracellular] + pmet_HMR_2469 [cytosol] => 12-O-D-glucuronoside-13-hydroxyoctadec-(9Z)-enoate [cytosol] + UDP [cytosol]. (No1), encoded by UGT2B10.
- 12-O-D-glucuronoside-13-hydroxyoctadec-(9Z)-enoate + UDP => pmet_HMR_2469_REV in the cytosol. (reversible) (arm), encoded by UGT2B10 or UGT2A3 or UGT2B7 or UGT1A1.
- 1.9399e-07 prot_P36537 [extracellular] + pmet_HMR_2469_REV [cytosol] => 12,13-hydroxyoctadec-9(z)-enoate [cytosol] + UDP-glucuronate [cytosol]. (reversible) (No1), encoded by UGT2B10.
- 12,13-hydroxyoctadec-9(z)-enoate => pmet_HMR_2465_REV in the cytosol. (reversible) (arm), encoded by EPHX2 or EPHX1.
- 5.5556e-05 prot_P34913 [extracellular] + pmet_HMR_2465_REV [cytosol] => 12(13)-EpOME [cytosol] + H2O [cytosol]. (reversible) (No1), encoded by EPHX2.
- 12(13)-EpOME + H2O => pmet_HMR_2465 in the cytosol. (arm), encoded by EPHX2 or EPHX1.
- 5.5556e-05 prot_P34913 [extracellular] + pmet_HMR_2465 [cytosol] => 12,13-hydroxyoctadec-9(z)-enoate [cytosol]. (No1), encoded by EPHX2.
- 0.00020745 prot_P07099 [extracellular] + pmet_HMR_2465 [cytosol] => 12,13-hydroxyoctadec-9(z)-enoate [cytosol]. (No2), encoded by EPHX1.
- 0.00020745 prot_P07099 [extracellular] + pmet_HMR_2465_REV [cytosol] => 12(13)-EpOME [cytosol] + H2O [cytosol]. (reversible) (No2), encoded by EPHX1.
- 1.9399e-07 prot_Q6UWM9 [extracellular] + pmet_HMR_2469_REV [cytosol] => 12,13-hydroxyoctadec-9(z)-enoate [cytosol] + UDP-glucuronate [cytosol]. (reversible) (No2), encoded by UGT2A3.
- 1.9399e-07 prot_P16662 [extracellular] + pmet_HMR_2469_REV [cytosol] => 12,13-hydroxyoctadec-9(z)-enoate [cytosol] + UDP-glucuronate [cytosol]. (reversible) (No3), encoded by UGT2B7.
- 1.9399e-07 prot_P22309 [extracellular] + pmet_HMR_2469_REV [cytosol] => 12,13-hydroxyoctadec-9(z)-enoate [cytosol] + UDP-glucuronate [cytosol]. (reversible) (No4), encoded by UGT1A1.
- 1.9399e-07 prot_Q6UWM9 [extracellular] + pmet_HMR_2469 [cytosol] => 12-O-D-glucuronoside-13-hydroxyoctadec-(9Z)-enoate [cytosol] + UDP [cytosol]. (No2), encoded by UGT2A3.
- 1.9399e-07 prot_P16662 [extracellular] + pmet_HMR_2469 [cytosol] => 12-O-D-glucuronoside-13-hydroxyoctadec-(9Z)-enoate [cytosol] + UDP [cytosol]. (No3), encoded by UGT2B7.
- 1.9399e-07 prot_P22309 [extracellular] + pmet_HMR_2469 [cytosol] => 12-O-D-glucuronoside-13-hydroxyoctadec-(9Z)-enoate [cytosol] + UDP [cytosol]. (No4), encoded by UGT1A1.
- 1.9399e-07 prot_Q6UWM9 [extracellular] + pmet_HMR_2467_REV [cytosol] => 12,13-hydroxyoctadec-9(z)-enoate [cytosol] + UDP-glucuronate [cytosol]. (reversible) (No2), encoded by UGT2A3.
- 1.9399e-07 prot_P16662 [extracellular] + pmet_HMR_2467_REV [cytosol] => 12,13-hydroxyoctadec-9(z)-enoate [cytosol] + UDP-glucuronate [cytosol]. (reversible) (No3), encoded by UGT2B7.
- 1.9399e-07 prot_P22309 [extracellular] + pmet_HMR_2467_REV [cytosol] => 12,13-hydroxyoctadec-9(z)-enoate [cytosol] + UDP-glucuronate [cytosol]. (reversible) (No4), encoded by UGT1A1.
- 1.9399e-07 prot_Q6UWM9 [extracellular] + pmet_HMR_2467 [cytosol] => 12-hydroxy-13-O-D-glucuronoside-octadec-(9Z)-enoate [cytosol] + UDP [cytosol]. (No2), encoded by UGT2A3.
- 1.9399e-07 prot_P16662 [extracellular] + pmet_HMR_2467 [cytosol] => 12-hydroxy-13-O-D-glucuronoside-octadec-(9Z)-enoate [cytosol] + UDP [cytosol]. (No3), encoded by UGT2B7.
- 1.9399e-07 prot_P22309 [extracellular] + pmet_HMR_2467 [cytosol] => 12-hydroxy-13-O-D-glucuronoside-octadec-(9Z)-enoate [cytosol] + UDP [cytosol]. (No4), encoded by UGT1A1.
- 1.9399e-07 prot_Q6UWM9 [extracellular] + pmet_HMR_2463 [cytosol] => 9,10-hydroxyoctadec-12(Z)-enoate [cytosol] + UDP-glucuronate [cytosol]. (No2), encoded by UGT2A3.
- 1.9399e-07 prot_P16662 [extracellular] + pmet_HMR_2463 [cytosol] => 9,10-hydroxyoctadec-12(Z)-enoate [cytosol] + UDP-glucuronate [cytosol]. (No3), encoded by UGT2B7.
- 1.9399e-07 prot_P22309 [extracellular] + pmet_HMR_2463 [cytosol] => 9,10-hydroxyoctadec-12(Z)-enoate [cytosol] + UDP-glucuronate [cytosol]. (No4), encoded by UGT1A1.
- 1.9399e-07 prot_Q6UWM9 [extracellular] + pmet_HMR_2463_REV [cytosol] => 10-hydroxy-octadec-(12Z)-enoate-9-beta-D-glucuronide [cytosol] + UDP [cytosol]. (reversible) (No2), encoded by UGT2A3.
- 1.9399e-07 prot_P16662 [extracellular] + pmet_HMR_2463_REV [cytosol] => 10-hydroxy-octadec-(12Z)-enoate-9-beta-D-glucuronide [cytosol] + UDP [cytosol]. (reversible) (No3), encoded by UGT2B7.
- 1.9399e-07 prot_P22309 [extracellular] + pmet_HMR_2463_REV [cytosol] => 10-hydroxy-octadec-(12Z)-enoate-9-beta-D-glucuronide [cytosol] + UDP [cytosol]. (reversible) (No4), encoded by UGT1A1.
- pmet_HMR_2459 [cytosol] + 0.00020745 prot_P07099 [extracellular] => 9,10-hydroxyoctadec-12(Z)-enoate [cytosol]. (No2), encoded by EPHX1.
- pmet_HMR_2455 [cytosol] + 2.1786e-05 prot_P20815 [extracellular] => 9(10)-EpOME [cytosol] + H2O [cytosol] + NADP+ [cytosol]. (No2), encoded by CYP3A5.
- pmet_HMR_2455 [cytosol] + 5.3163e-06 prot_P11511 [extracellular] => 9(10)-EpOME [cytosol] + H2O [cytosol] + NADP+ [cytosol]. (No3), encoded by CYP19A1.
- 2.1786e-05 prot_P04798 [extracellular] + pmet_HMR_2455 [cytosol] => 9(10)-EpOME [cytosol] + H2O [cytosol] + NADP+ [cytosol]. (No4), encoded by CYP1A1.
- pmet_HMR_2455 [cytosol] + 2.1786e-05 prot_P24462 [extracellular] => 9(10)-EpOME [cytosol] + H2O [cytosol] + NADP+ [cytosol]. (No5), encoded by CYP3A7.
- pmet_HMR_2455 [cytosol] + 2.1786e-05 prot_Q96SQ9 [extracellular] => 9(10)-EpOME [cytosol] + H2O [cytosol] + NADP+ [cytosol]. (No6), encoded by CYP2S1.
- pmet_HMR_2455 [cytosol] + 0.0006065 prot_Q9HBI6 [extracellular] => 9(10)-EpOME [cytosol] + H2O [cytosol] + NADP+ [cytosol]. (No7), encoded by CYP4F11.
- pmet_HMR_2455 [cytosol] + 2.1786e-05 prot_Q9HCS2 [extracellular] => 9(10)-EpOME [cytosol] + H2O [cytosol] + NADP+ [cytosol]. (No8), encoded by CYP4F12.
- H+ + linoleate + NADPH + O2 => pmet_HMR_2456 in the endoplasmic reticulum. (arm), encoded by CYP2D6 or CYP3A5 or CYP19A1 or CYP1A1 or CYP3A7 or CYP2S1 or CYP4F11 or CYP4F12.
- 2.1786e-05 prot_P10635 [extracellular] + pmet_HMR_2456 [endoplasmic reticulum] => 9(10)-EpOME [endoplasmic reticulum] + H2O [endoplasmic reticulum] + NADP+ [endoplasmic reticulum]. (No1), encoded by CYP2D6.
- 9(10)-EpOME + H2O => pmet_HMR_2460 in the endoplasmic reticulum. (arm), encoded by EPHX2 or EPHX1.
- 5.5556e-05 prot_P34913 [extracellular] + pmet_HMR_2460 [endoplasmic reticulum] => 9,10-hydroxyoctadec-12(Z)-enoate [endoplasmic reticulum]. (No1), encoded by EPHX2.
- 9,10-hydroxyoctadec-12(Z)-enoate + UDP-glucuronate => pmet_HMR_2464 in the endoplasmic reticulum. (arm), encoded by UGT2B10 or UGT2A3 or UGT2B7 or UGT1A1.
- 1.9399e-07 prot_P36537 [extracellular] + pmet_HMR_2464 [endoplasmic reticulum] => 10-hydroxy-octadec-(12Z)-enoate-9-beta-D-glucuronide [endoplasmic reticulum] + UDP [endoplasmic reticulum]. (No1), encoded by UGT2B10.
- 1.9399e-07 prot_Q6UWM9 [extracellular] + pmet_HMR_2464 [endoplasmic reticulum] => 10-hydroxy-octadec-(12Z)-enoate-9-beta-D-glucuronide [endoplasmic reticulum] + UDP [endoplasmic reticulum]. (No2), encoded by UGT2A3.
- 1.9399e-07 prot_P16662 [extracellular] + pmet_HMR_2464 [endoplasmic reticulum] => 10-hydroxy-octadec-(12Z)-enoate-9-beta-D-glucuronide [endoplasmic reticulum] + UDP [endoplasmic reticulum]. (No3), encoded by UGT2B7.
- 1.9399e-07 prot_P22309 [extracellular] + pmet_HMR_2464 [endoplasmic reticulum] => 10-hydroxy-octadec-(12Z)-enoate-9-beta-D-glucuronide [endoplasmic reticulum] + UDP [endoplasmic reticulum]. (No4), encoded by UGT1A1.
- 9,10-hydroxyoctadec-12(Z)-enoate => pmet_HMR_2460_REV in the endoplasmic reticulum. (reversible) (arm), encoded by EPHX2 or EPHX1.
- 5.5556e-05 prot_P34913 [extracellular] + pmet_HMR_2460_REV [endoplasmic reticulum] => 9(10)-EpOME [endoplasmic reticulum] + H2O [endoplasmic reticulum]. (reversible) (No1), encoded by EPHX2.
- 0.00020745 prot_P07099 [extracellular] + pmet_HMR_2460_REV [endoplasmic reticulum] => 9(10)-EpOME [endoplasmic reticulum] + H2O [endoplasmic reticulum]. (reversible) (No2), encoded by EPHX1.
- 0.00020745 prot_P07099 [extracellular] + pmet_HMR_2460 [endoplasmic reticulum] => 9,10-hydroxyoctadec-12(Z)-enoate [endoplasmic reticulum]. (No2), encoded by EPHX1.
- 2.1786e-05 prot_P20815 [extracellular] + pmet_HMR_2456 [endoplasmic reticulum] => 9(10)-EpOME [endoplasmic reticulum] + H2O [endoplasmic reticulum] + NADP+ [endoplasmic reticulum]. (No2), encoded by CYP3A5.
- 5.3163e-06 prot_P11511 [extracellular] + pmet_HMR_2456 [endoplasmic reticulum] => 9(10)-EpOME [endoplasmic reticulum] + H2O [endoplasmic reticulum] + NADP+ [endoplasmic reticulum]. (No3), encoded by CYP19A1.
- 2.1786e-05 prot_P04798 [extracellular] + pmet_HMR_2456 [endoplasmic reticulum] => 9(10)-EpOME [endoplasmic reticulum] + H2O [endoplasmic reticulum] + NADP+ [endoplasmic reticulum]. (No4), encoded by CYP1A1.
- 2.1786e-05 prot_P24462 [extracellular] + pmet_HMR_2456 [endoplasmic reticulum] => 9(10)-EpOME [endoplasmic reticulum] + H2O [endoplasmic reticulum] + NADP+ [endoplasmic reticulum]. (No5), encoded by CYP3A7.
- 2.1786e-05 prot_Q96SQ9 [extracellular] + pmet_HMR_2456 [endoplasmic reticulum] => 9(10)-EpOME [endoplasmic reticulum] + H2O [endoplasmic reticulum] + NADP+ [endoplasmic reticulum]. (No6), encoded by CYP2S1.
- 0.0006065 prot_Q9HBI6 [extracellular] + pmet_HMR_2456 [endoplasmic reticulum] => 9(10)-EpOME [endoplasmic reticulum] + H2O [endoplasmic reticulum] + NADP+ [endoplasmic reticulum]. (No7), encoded by CYP4F11.
- 2.1786e-05 prot_Q9HCS2 [extracellular] + pmet_HMR_2456 [endoplasmic reticulum] => 9(10)-EpOME [endoplasmic reticulum] + H2O [endoplasmic reticulum] + NADP+ [endoplasmic reticulum]. (No8), encoded by CYP4F12.
- H+ + linoleate + NADPH + O2 => pmet_HMR_2457 in the cytosol. (arm), encoded by CYP2D6 or CYP3A5 or CYP19A1 or CYP1A1 or CYP3A7 or CYP2S1 or CYP4F11 or CYP4F12.
- 2.1786e-05 prot_P10635 [extracellular] + pmet_HMR_2457 [cytosol] => 12(13)-EpOME [cytosol] + H2O [cytosol] + NADP+ [cytosol]. (No1), encoded by CYP2D6.
- 2.1786e-05 prot_P20815 [extracellular] + pmet_HMR_2457 [cytosol] => 12(13)-EpOME [cytosol] + H2O [cytosol] + NADP+ [cytosol]. (No2), encoded by CYP3A5.
- 5.3163e-06 prot_P11511 [extracellular] + pmet_HMR_2457 [cytosol] => 12(13)-EpOME [cytosol] + H2O [cytosol] + NADP+ [cytosol]. (No3), encoded by CYP19A1.
- 2.1786e-05 prot_P04798 [extracellular] + pmet_HMR_2457 [cytosol] => 12(13)-EpOME [cytosol] + H2O [cytosol] + NADP+ [cytosol]. (No4), encoded by CYP1A1.
- 2.1786e-05 prot_P24462 [extracellular] + pmet_HMR_2457 [cytosol] => 12(13)-EpOME [cytosol] + H2O [cytosol] + NADP+ [cytosol]. (No5), encoded by CYP3A7.
- 2.1786e-05 prot_Q96SQ9 [extracellular] + pmet_HMR_2457 [cytosol] => 12(13)-EpOME [cytosol] + H2O [cytosol] + NADP+ [cytosol]. (No6), encoded by CYP2S1.
- 0.0006065 prot_Q9HBI6 [extracellular] + pmet_HMR_2457 [cytosol] => 12(13)-EpOME [cytosol] + H2O [cytosol] + NADP+ [cytosol]. (No7), encoded by CYP4F11.
- 2.1786e-05 prot_Q9HCS2 [extracellular] + pmet_HMR_2457 [cytosol] => 12(13)-EpOME [cytosol] + H2O [cytosol] + NADP+ [cytosol]. (No8), encoded by CYP4F12.
- H+ + linoleate + NADPH + O2 => pmet_HMR_2458 in the endoplasmic reticulum. (arm), encoded by CYP2D6 or CYP3A5 or CYP19A1 or CYP1A1 or CYP3A7 or CYP2S1 or CYP4F11 or CYP4F12.
- 2.1786e-05 prot_P10635 [extracellular] + pmet_HMR_2458 [endoplasmic reticulum] => 12(13)-EpOME [endoplasmic reticulum] + H2O [endoplasmic reticulum] + NADP+ [endoplasmic reticulum]. (No1), encoded by CYP2D6.
- 12(13)-EpOME + H2O => pmet_HMR_2466 in the endoplasmic reticulum. (arm), encoded by EPHX2 or EPHX1.
- 5.5556e-05 prot_P34913 [extracellular] + pmet_HMR_2466 [endoplasmic reticulum] => 12,13-hydroxyoctadec-9(z)-enoate [endoplasmic reticulum]. (No1), encoded by EPHX2.
- 12,13-hydroxyoctadec-9(z)-enoate + UDP-glucuronate => pmet_HMR_2468 in the endoplasmic reticulum. (arm), encoded by UGT2B10 or UGT2A3 or UGT2B7 or UGT1A1.
- 1.9399e-07 prot_P36537 [extracellular] + pmet_HMR_2468 [endoplasmic reticulum] => 12-hydroxy-13-O-D-glucuronoside-octadec-(9Z)-enoate [endoplasmic reticulum] + UDP [endoplasmic reticulum]. (No1), encoded by UGT2B10.
- 1.9399e-07 prot_Q6UWM9 [extracellular] + pmet_HMR_2468 [endoplasmic reticulum] => 12-hydroxy-13-O-D-glucuronoside-octadec-(9Z)-enoate [endoplasmic reticulum] + UDP [endoplasmic reticulum]. (No2), encoded by UGT2A3.
- 1.9399e-07 prot_P16662 [extracellular] + pmet_HMR_2468 [endoplasmic reticulum] => 12-hydroxy-13-O-D-glucuronoside-octadec-(9Z)-enoate [endoplasmic reticulum] + UDP [endoplasmic reticulum]. (No3), encoded by UGT2B7.
- 1.9399e-07 prot_P22309 [extracellular] + pmet_HMR_2468 [endoplasmic reticulum] => 12-hydroxy-13-O-D-glucuronoside-octadec-(9Z)-enoate [endoplasmic reticulum] + UDP [endoplasmic reticulum]. (No4), encoded by UGT1A1.
- 12,13-hydroxyoctadec-9(z)-enoate + UDP-glucuronate => pmet_HMR_2470 in the endoplasmic reticulum. (arm), encoded by UGT2B10 or UGT2A3 or UGT2B7 or UGT1A1.
- 1.9399e-07 prot_P36537 [extracellular] + pmet_HMR_2470 [endoplasmic reticulum] => 12-O-D-glucuronoside-13-hydroxyoctadec-(9Z)-enoate [endoplasmic reticulum] + UDP [endoplasmic reticulum]. (No1), encoded by UGT2B10.
- 1.9399e-07 prot_Q6UWM9 [extracellular] + pmet_HMR_2470 [endoplasmic reticulum] => 12-O-D-glucuronoside-13-hydroxyoctadec-(9Z)-enoate [endoplasmic reticulum] + UDP [endoplasmic reticulum]. (No2), encoded by UGT2A3.
- 1.9399e-07 prot_P16662 [extracellular] + pmet_HMR_2470 [endoplasmic reticulum] => 12-O-D-glucuronoside-13-hydroxyoctadec-(9Z)-enoate [endoplasmic reticulum] + UDP [endoplasmic reticulum]. (No3), encoded by UGT2B7.
- 1.9399e-07 prot_P22309 [extracellular] + pmet_HMR_2470 [endoplasmic reticulum] => 12-O-D-glucuronoside-13-hydroxyoctadec-(9Z)-enoate [endoplasmic reticulum] + UDP [endoplasmic reticulum]. (No4), encoded by UGT1A1.
- 12,13-hydroxyoctadec-9(z)-enoate => pmet_HMR_2466_REV in the endoplasmic reticulum. (reversible) (arm), encoded by EPHX2 or EPHX1.
- 5.5556e-05 prot_P34913 [extracellular] + pmet_HMR_2466_REV [endoplasmic reticulum] => 12(13)-EpOME [endoplasmic reticulum] + H2O [endoplasmic reticulum]. (reversible) (No1), encoded by EPHX2.
- 0.00020745 prot_P07099 [extracellular] + pmet_HMR_2466_REV [endoplasmic reticulum] => 12(13)-EpOME [endoplasmic reticulum] + H2O [endoplasmic reticulum]. (reversible) (No2), encoded by EPHX1.
- 0.00020745 prot_P07099 [extracellular] + pmet_HMR_2466 [endoplasmic reticulum] => 12,13-hydroxyoctadec-9(z)-enoate [endoplasmic reticulum]. (No2), encoded by EPHX1.
- 2.1786e-05 prot_P20815 [extracellular] + pmet_HMR_2458 [endoplasmic reticulum] => 12(13)-EpOME [endoplasmic reticulum] + H2O [endoplasmic reticulum] + NADP+ [endoplasmic reticulum]. (No2), encoded by CYP3A5.
- 5.3163e-06 prot_P11511 [extracellular] + pmet_HMR_2458 [endoplasmic reticulum] => 12(13)-EpOME [endoplasmic reticulum] + H2O [endoplasmic reticulum] + NADP+ [endoplasmic reticulum]. (No3), encoded by CYP19A1.
- 2.1786e-05 prot_P04798 [extracellular] + pmet_HMR_2458 [endoplasmic reticulum] => 12(13)-EpOME [endoplasmic reticulum] + H2O [endoplasmic reticulum] + NADP+ [endoplasmic reticulum]. (No4), encoded by CYP1A1.
- 2.1786e-05 prot_P24462 [extracellular] + pmet_HMR_2458 [endoplasmic reticulum] => 12(13)-EpOME [endoplasmic reticulum] + H2O [endoplasmic reticulum] + NADP+ [endoplasmic reticulum]. (No5), encoded by CYP3A7.
- 2.1786e-05 prot_Q96SQ9 [extracellular] + pmet_HMR_2458 [endoplasmic reticulum] => 12(13)-EpOME [endoplasmic reticulum] + H2O [endoplasmic reticulum] + NADP+ [endoplasmic reticulum]. (No6), encoded by CYP2S1.
- 0.0006065 prot_Q9HBI6 [extracellular] + pmet_HMR_2458 [endoplasmic reticulum] => 12(13)-EpOME [endoplasmic reticulum] + H2O [endoplasmic reticulum] + NADP+ [endoplasmic reticulum]. (No7), encoded by CYP4F11.
- 2.1786e-05 prot_Q9HCS2 [extracellular] + pmet_HMR_2458 [endoplasmic reticulum] => 12(13)-EpOME [endoplasmic reticulum] + H2O [endoplasmic reticulum] + NADP+ [endoplasmic reticulum]. (No8), encoded by CYP4F12.

Genes: ALOX15, ALOX15B, GPX7, PRDX6, GPX8, GPX4, GPX2, GPX3, GPX1, CYP2D6, CYP3A5, CYP19A1, CYP1A1, CYP3A7, CYP2S1, CYP4F11, CYP4F12, EPHX2, EPHX1, UGT2B10, UGT2A3, UGT2B7, UGT1A1